# 2-Oxocarboxylic acid metabolism - Centruroides sculpturatus (bark scorpion)
KEGG pathway cscu01210
Organism: Centruroides sculpturatus (bark scorpion) (Eukaryotes > Animals > other Arthropods > Chelicerates)
Projected from a reference pathway through KEGG orthologs, so not all of it need apply to this organism.
Class: Pathway map

2-Oxocarboxylic acids, also called 2-oxo acids and alpha-keto acids, are the most elementary set of metabolites that includes pyruvate (2-oxopropanoate), 2-oxobutanoate, oxaloacetate (2-oxosuccinate) and 2-oxoglutarate. This diagram illustrates the architecture of chain extension and modification reaction modules for 2-oxocarboxylic acids. The chain extension module RM001 is a tricarboxylic pathway where acetyl-CoA derived carbon is used to extend the chain length by one. The chain modification modules RM002 (including RM032) and RM033, together with a reductive amination step (RC00006 or RC00036), generate basic and branched-chain amino acids, respectively. The modification module RM030 is used in the biosynthesis of glucosinolates, a class of plant secondary metabolites, for conversion to oxime followed by addition of thio-glucose moiety. Furthermore, the chain extension from 2-oxoadipate to 2-oxosuberate is followed by coenzyme B biosynthesis in methonogenic archaea.

Citrate cycle, first carbon oxidation, oxaloacetate => 2-oxoglutarate (module M00010, complete in this genome)
1) Oxaloacetate + Acetyl-CoA => Citrate. Citrate + CoA <=> Acetyl-CoA + H2O + Oxaloacetate (R00351, EC 2.3.3.1). Catalysed by citrate synthase: 111616501, 111632714, 111638803.
2) Citrate => Isocitrate. Citrate <=> cis-Aconitate + H2O (R01325, EC 4.2.1.3). Catalysed by aconitate hydratase: 111631814, 111637436. Then: Isocitrate <=> cis-Aconitate + H2O (R01900, EC 4.2.1.3). Catalysed by aconitate hydratase: 111631814, 111637436. Alternatively: Citrate <=> Isocitrate (R01324, EC 4.2.1.3). Catalysed by aconitate hydratase: 111631814, 111637436.
3) Isocitrate => 2-Oxoglutarate. Isocitrate + NADP+ <=> Oxalosuccinate + NADPH + H+ (R01899, EC 1.1.1.42). Catalysed by isocitrate dehydrogenase: 111618519, 111625498. Then: Oxalosuccinate <=> 2-Oxoglutarate + CO2 (R00268, EC 1.1.1.42). Catalysed by isocitrate dehydrogenase: 111618519, 111625498. Alternatively: Isocitrate + NADP+ <=> 2-Oxoglutarate + CO2 + NADPH + H+ (R00267, EC 1.1.1.42). Catalysed by isocitrate dehydrogenase: 111618519, 111625498. Alternatively: Isocitrate + NAD+ <=> 2-Oxoglutarate + CO2 + NADH + H+ (R00709, EC 1.1.1.41). Catalysed by isocitrate dehydrogenase (NAD+): 111632201, 111634884, Idh3a (111641548).

Further reactions
3-Methyl-2-oxobutanoic acid <=> L-Valine. L-Valine + 2-Oxoglutarate <=> 3-Methyl-2-oxobutanoic acid + L-Glutamate (R01214, EC 2.6.1.42). Catalysed by branched-chain amino acid aminotransferase: 111623260.
(S)-3-Methyl-2-oxopentanoic acid <=> L-Isoleucine. L-Isoleucine + 2-Oxoglutarate <=> (S)-3-Methyl-2-oxopentanoic acid + L-Glutamate (R02199, EC 2.6.1.42). Catalysed by branched-chain amino acid aminotransferase: 111623260.
2-Oxoglutarate <=> L-Glutamate. L-Alanine + 2-Oxoglutarate <=> Pyruvate + L-Glutamate (R00258, EC 2.6.1.2). Catalysed by alanine transaminase: 111631317, 111635309.
Links 2-Oxoglutarate + L-Phenylalanine and L-Glutamate + Phenylpyruvate. L-Phenylalanine + 2-Oxoglutarate <=> Phenylpyruvate + L-Glutamate (R00694, EC 2.6.1.1). Catalysed by aspartate aminotransferase, cytoplasmic: 111612991, Got1 (111637361), 111641658; aspartate aminotransferase, mitochondrial: Got2 (111638823).
Links 2-Oxoglutarate + L-Tyrosine and L-Glutamate + 3-(4-Hydroxyphenyl)pyruvate. L-Tyrosine + 2-Oxoglutarate <=> 3-(4-Hydroxyphenyl)pyruvate + L-Glutamate (R00734, EC 2.6.1.1). Catalysed by aspartate aminotransferase, cytoplasmic: 111612991, Got1, 111641658; aspartate aminotransferase, mitochondrial: Got2.
2-Oxoglutarate => Succinyl-CoA. 2-Oxoglutarate + CoA + NAD+ <=> Succinyl-CoA + CO2 + NADH + H+ (R08549, EC 1.2.1.105). Catalysed by 2-oxoglutarate dehydrogenase E1 component: Nc73EF (111633552); dihydrolipoyl dehydrogenase: 111613615, 111614154, 111615735; 2-oxoglutarate dehydrogenase E2 component (dihydrolipoamide succinyltransferase): 111619531.
2-Oxoadipate => Glutaryl-CoA. 2-Oxoadipate + CoA + NAD+ <=> Glutaryl-CoA + CO2 + NADH + H+ (R01933, EC 1.2.1.-). Catalysed by dihydrolipoyl dehydrogenase: 111613615, 111614154, 111615735; 2-oxoglutarate dehydrogenase E2 component (dihydrolipoamide succinyltransferase): 111619531; 2-oxoadipate dehydrogenase E1 component: 111634585.
Pyruvate => Acetyl-CoA. Pyruvate + CoA + NAD+ <=> Acetyl-CoA + CO2 + NADH + H+ (R00209, EC 1.2.1.104). Catalysed by pyruvate dehydrogenase E1 component subunit alpha: 111623137, 111623139, 111623146; pyruvate dehydrogenase E1 component subunit beta: Pdhb (111612625); dihydrolipoyl dehydrogenase: 111613615, 111614154, 111615735; pyruvate dehydrogenase E2 component (dihydrolipoyllysine-residue acetyltransferase): 111635704.
3-Methyl-2-oxobutanoic acid => 2-Methylpropanoyl-CoA. 3-Methyl-2-oxobutanoic acid + CoA + NAD+ <=> 2-Methylpropanoyl-CoA + CO2 + NADH + H+ (R01210, EC 1.2.1.25). Catalysed by 2-oxoisovalerate dehydrogenase E1 component subunit alpha: BckdhA (111639232); 2-oxoisovalerate dehydrogenase E1 component subunit beta: 111628196; dihydrolipoyl dehydrogenase: 111613615, 111614154, 111615735; 2-oxoisovalerate dehydrogenase E2 component (dihydrolipoyl transacylase): Dbct (111639451).
2-Oxobutanoate <=> (S)-2-Aminobutanoate. (S)-2-Aminobutanoate + 2-Oxoglutarate <=> 2-Oxobutanoate + L-Glutamate (R10991, EC 2.6.1.42). Catalysed by branched-chain amino acid aminotransferase: 111623260.
2-Oxobutanoate <=> (S)-2-Aminobutanoate. L-Alanine + 2-Oxobutanoate <=> Pyruvate + (S)-2-Aminobutanoate (R10992, EC 2.6.1.44). Catalysed by alanine-glyoxylate transaminase / (R)-3-amino-2-methylpropionate-pyruvate transaminase: 111630245.
(S)-3-Methyl-2-oxopentanoic acid => (S)-2-Methylbutanoyl-CoA. (S)-3-Methyl-2-oxopentanoic acid + CoA + NAD+ <=> (S)-2-Methylbutanoyl-CoA + CO2 + NADH + H+ (R03171, EC 1.2.1.25). Catalysed by 2-oxoisovalerate dehydrogenase E1 component subunit alpha: BckdhA; 2-oxoisovalerate dehydrogenase E1 component subunit beta: 111628196; dihydrolipoyl dehydrogenase: 111613615, 111614154, 111615735; 2-oxoisovalerate dehydrogenase E2 component (dihydrolipoyl transacylase): Dbct.
Oxaloacetate <=> L-Aspartate. L-Aspartate + 2-Oxoglutarate <=> Oxaloacetate + L-Glutamate (R00355, EC 2.6.1.1). Catalysed by aspartate aminotransferase, cytoplasmic: 111612991, Got1, 111641658; aspartate aminotransferase, mitochondrial: Got2.
4-Methyl-2-oxopentanoate <=> L-Leucine. L-Leucine + 2-Oxoglutarate <=> 4-Methyl-2-oxopentanoate + L-Glutamate (R01090, EC 2.6.1.42). Catalysed by branched-chain amino acid aminotransferase: 111623260.
4-Methyl-2-oxopentanoate => 3-Methylbutanoyl-CoA. 4-Methyl-2-oxopentanoate + CoA + NAD+ <=> 3-Methylbutanoyl-CoA + CO2 + NADH + H+ (R01651, EC 1.2.1.25). Catalysed by 2-oxoisovalerate dehydrogenase E1 component subunit alpha: BckdhA; 2-oxoisovalerate dehydrogenase E1 component subunit beta: 111628196; dihydrolipoyl dehydrogenase: 111613615, 111614154, 111615735; 2-oxoisovalerate dehydrogenase E2 component (dihydrolipoyl transacylase): Dbct.
L-Alanine <=> Pyruvate. L-Alanine + Glyoxylate <=> Pyruvate + Glycine (R00369, EC 2.6.1.44). Catalysed by alanine-glyoxylate transaminase / (R)-3-amino-2-methylpropionate-pyruvate transaminase: 111630245; alanine-glyoxylate transaminase / serine-glyoxylate transaminase / serine-pyruvate transaminase: Agxt (111639928).
Links 2-Oxo-5-methylthiopentanoic acid and Homomethionine. 2-Oxo-5-methylthiopentanoic acid + L-Amino acid <=> Homomethionine + 2-Oxo acid (R08622, EC 2.6.1.-). Catalysed by branched-chain amino acid aminotransferase: 111623260.
Links 2-Oxo-6-methylthiohexanoic acid and Dihomomethionine. 2-Oxo-6-methylthiohexanoic acid + L-Amino acid <=> Dihomomethionine + 2-Oxo acid (R08626, EC 2.6.1.-). Catalysed by branched-chain amino acid aminotransferase: 111623260.

Modules complete in this genome
Citrate cycle, first carbon oxidation, oxaloacetate => 2-oxoglutarate (M00010)
Citrate cycle, second carbon oxidation, 2-oxoglutarate => oxaloacetate (M00011)
Pyruvate oxidation, pyruvate => acetyl-CoA (M00307)

Related pathways
Citrate cycle (TCA cycle); Arginine biosynthesis; Alanine, aspartate and glutamate metabolism; Glycine, serine and threonine metabolism; Cysteine and methionine metabolism; Valine, leucine and isoleucine biosynthesis; Lysine degradation; Pyruvate metabolism; Propanoate metabolism
